Path2Models BMID000000140628: Starch and sucrose metabolism
Organism: Burkholderia pseudomallei (strain 1106a)
27 reactions and 42 genes.
The model assigns no subsystems; reactions are grouped by the KEGG pathway of their KEGG reaction, so a group may be only a fragment of its pathway. Arrows are two-way because the pipeline did not curate directions.

1. alpha-D-Glucose 6-phosphate ketol-isomerase (MNXR35757_i), EC 5.3.1.9
   beta-D-fructofuranose 6-phosphate(2-) ⇌ alpha-D-glucose 6-phosphate(2-)  (intracellular)
   Genes: BURPS1106A_2347 or MetaCyc_GHVF_2347_MONOMER

2. alpha-D-Glucose 1-phosphate 1,6-phosphomutase (MNXR34277_i), EC 5.4.2.10, 5.4.2.2, 5.4.2.5, 5.4.2.6, 5.4.2.8
   alpha-D-glucose 6-phosphate(2-) ⇌ alpha-D-glucose 1-phosphate(2-)  (intracellular)
   Genes: BURPS1106A_3119 or MetaCyc_GHVF_3119_MONOMER

3. UTP:alpha-D-glucose-1-phosphate uridylyltransferase (MNXR37123_i), EC 2.7.7.9
   H(+) + diphosphate(3-) + UDP-D-glucose(2-) ⇌ H(+) + UTP (3-) + alpha-D-glucose 1-phosphate(2-)  (intracellular)
   Genes: BURPS1106A_1690 or BURPS1106A_3248 or BURPS1106A_A2283 or MetaCyc_GHVF_6365_MONOMER or MetaCyc_GHVF_1691_MONOMER or MetaCyc_GHVF_3248_MONOMER

4. CTP:alpha-D-glucose-1-phosphate cytidylyltransferase (MNXR33817_i), EC 2.7.7.33
   H(+) + diphosphate(3-) + CDP-D-glucose(2-) ⇌ H(+) + CTP(3-) + alpha-D-glucose 1-phosphate(2-)  (intracellular)
   Genes: BURPS1106A_A0568 or MetaCyc_GHVF_4654_MONOMER

5. ATP:alpha-D-glucose 6-phosphotransferase (MNXR14890_i), EC 2.7.1.1, 2.7.1.2
   H(+) + alpha-D-glucose 6-phosphate(2-) + ADP ⇌ ATP + alpha-D-glucose  (intracellular)
   Genes: BURPS1106A_3055

6. D-Glucoside glucohydrolase (MNXR59493_i), EC 3.2.1.21
   H2O + D-glucoside ⇌ a primary alcohol + alpha-D-glucose  (intracellular)
   Genes: BURPS1106A_A2247

7. 1,4-alpha-D-Glucan glucohydrolase (MNXR14893_i), EC 3.2.1.10, 3.2.1.3
   starch + H2O ⇌ starch + alpha-D-glucose  (intracellular)
   Genes: BURPS1106A_A0200

8. 1,4-alpha-D-Glucan:1,4-alpha-D-glucan 6-alpha-D-(1,4-alpha-D-glucano)-transferase (MNXR59322_i), EC 2.4.1.18
   linear maltodextrin ⇌ starch  (intracellular)
   Genes: BURPS1106A_1566

9. 1,4-alpha-D-Glucan glucanohydrolase (MNXR14946_i), EC 3.2.1.1
   starch ⇌ starch + H2O  (intracellular)
   Genes: BURPS1106A_1567

10. R09995 (MNXR61295_i)
   alpha,alpha-trehalose ⇌ starch  (intracellular)
   Genes: BURPS1106A_1562 or BURPS1106A_1564 or BURPS1106A_1565

11. maltose glucohydrolase (MNXR14508_i), EC 3.2.1.20
   maltose + H2O ⇌ 2 alpha-D-glucose  (intracellular)
   Genes: BURPS1106A_1563

12. alpha-D-Glucose 6-phosphate phosphohydrolase (MNXR14892_i), EC 3.1.3.9
   H2O + alpha-D-glucose 6-phosphate(2-) ⇌ phosphate + alpha-D-glucose  (intracellular)
   Genes: BURPS1106A_3055

13. UDPglucose:D-glucose-6-phosphate 1-alpha-D-glucosyltransferase (MNXR59394_i), EC 2.4.1.15
   H(+) + UDP + alpha,alpha-trehalose 6-phosphate(2-) ⇌ alpha-D-glucose 6-phosphate(2-) + UDP-D-glucose(2-)  (intracellular)
   Genes: BURPS1106A_1109 or BURPS1106A_2814 or MetaCyc_GHVF_1108_MONOMER or MetaCyc_GHVF_2814_MONOMER

14. UDP-glucose:NAD+ 6-oxidoreductase (MNXR24865_i), EC 1.1.1.22
   H2O + UDP-D-glucose(2-) + 2 NAD(+) ⇌ 3 H(+) + 2 NADH(2-) + UDP-alpha-D-glucuronate(3-)  (intracellular)
   Genes: BURPS1106A_2941 or BURPS1106A_A2484 or MetaCyc_GHVF_6566_MONOMER or MetaCyc_GHVF_2941_MONOMER

15. UDP-glucose:glycogen 4-alpha-D-glucosyltransferase (MNXR59419_i), EC 2.4.1.12
   UDP + Cellulose ⇌ UDP-D-glucose(2-) + Cellulose  (intracellular)
   Genes: BURPS1106A_A0996 or BURPS1106A_A2140

16. 1,4-beta-D-Glucan glucohydrolase (MNXR35780_i), EC 3.2.1.21
   H2O + Cellulose ⇌ beta-D-glucose + Cellulose  (intracellular)
   Genes: BURPS1106A_A2247

17. cellobiose glucohydrolase (MNXR14507_i), EC 3.2.1.21
   H2O + cellobiose ⇌ 2 beta-D-glucose  (intracellular)
   Genes: BURPS1106A_A2247

18. 1,4-(1,3;1,4)-beta-D-Glucan 4-glucanohydrolase (MNXR35779_i), EC 3.2.1.4, 3.2.1.91
   H2O + Cellulose ⇌ cellobiose + Cellulose  (intracellular)
   Genes: BURPS1106A_A2145

19. ATP:D-fructose 6-phosphotransferase (MNXR35952_i), EC 2.7.1.1, 2.7.1.4
   H(+) + ADP + beta-D-fructofuranose 6-phosphate(2-) ⇌ beta-D-fructofuranose + ATP  (intracellular)
   Genes: BURPS1106A_0347 or BURPS1106A_0873 or MetaCyc_GHVF_6741_MONOMER or MetaCyc_GHVF_347_MONOMER

20. Trehalose-6-phosphate phosphohydrolase (MNXR5121_i), EC 3.1.3.12
   H2O + alpha,alpha-trehalose 6-phosphate(2-) ⇌ alpha,alpha-trehalose + phosphate  (intracellular)
   Genes: BURPS1106A_2815 or MetaCyc_GHVF_2815_MONOMER

21. alpha,alpha-trehalose glucohydrolase (MNXR5123_i), EC 3.2.1.28
   alpha,alpha-trehalose + H2O ⇌ 2 D-glucopyranose  (intracellular)
   Genes: BURPS1106A_A0908

22. 1,4-alpha-D-Glucan:1,4-alpha-D-glucan 4-alpha-D-glycosyltransferase (MNXR59801_i), EC 2.4.1.25
   maltose ⇌ D-glucopyranose + linear maltodextrin  (intracellular)
   Genes: BURPS1106A_1563

23. alpha-maltose 1-phosphate:(1->4)-alpha-D-glucan 4-alpha-D-maltosyltransferase (MNXR61294_i), EC 2.4.99.16
   linear maltodextrin + phosphate ⇌ alpha-maltose 1-phosphate + linear maltodextrin  (intracellular)
   Genes: BURPS1106A_1568

24. Sucrose:2,1-beta-D-fructan 1-beta-D-fructosyltransferase (MNXR36154_i), EC 2.4.1.10
   sucrose + Levan ⇌ D-glucopyranose + Levan  (intracellular)
   Genes: BURPS1106A_A0735

25. 2,6-beta-D-Fructan fructanohydrolase (MNXR36197_i), EC 3.2.1.65
   H2O + Levan ⇌ Levan  (intracellular)
   Genes: BURPS1106A_A0733

26. Maltose alpha-D-glucosylmutase (MNXR3648_i), EC 5.4.99.16, 5.4.99.6
   alpha,alpha-trehalose ⇌ maltose  (intracellular)
   Genes: BURPS1106A_1567

27. beta-D-Glucose 1-phosphate 1,6-phosphomutase (MNXR6562_i), EC 5.4.2.6
   beta-D-glucose 1-phosphate(2-) ⇌ beta-D-glucose 6-phosphate(2-)  (intracellular)

Genes: BURPS1106A_2347, MetaCyc_GHVF_2347_MONOMER, BURPS1106A_3119, MetaCyc_GHVF_3119_MONOMER, BURPS1106A_3055, BURPS1106A_1690, BURPS1106A_3248, BURPS1106A_A2283, MetaCyc_GHVF_6365_MONOMER, MetaCyc_GHVF_1691_MONOMER, MetaCyc_GHVF_3248_MONOMER, BURPS1106A_2941, BURPS1106A_A2484, MetaCyc_GHVF_6566_MONOMER, MetaCyc_GHVF_2941_MONOMER, BURPS1106A_0347, BURPS1106A_0873, MetaCyc_GHVF_6741_MONOMER, MetaCyc_GHVF_347_MONOMER, BURPS1106A_A2247, BURPS1106A_A2145, BURPS1106A_A0996, BURPS1106A_A2140, BURPS1106A_A0568, MetaCyc_GHVF_4654_MONOMER, BURPS1106A_1109, BURPS1106A_2814, MetaCyc_GHVF_1108_MONOMER, MetaCyc_GHVF_2814_MONOMER, BURPS1106A_1566, BURPS1106A_2815, MetaCyc_GHVF_2815_MONOMER, BURPS1106A_A0908, BURPS1106A_1567, BURPS1106A_A0200, BURPS1106A_1563, BURPS1106A_A0735, BURPS1106A_A0733, BURPS1106A_1568, BURPS1106A_1562, BURPS1106A_1564, BURPS1106A_1565